Metabolic pathways - Rhizobium binxianense (part 1 of 7)
KEGG pathway rbin01100
Organism: Rhizobium binxianense (Prokaryotes > Bacteria > Alphaproteobacteria > Rhizobium)
Derived from the reference map by orthology, which does not show that the pathway is active here.
Class: Pathway map

Fatty acid biosynthesis, elongation (module M00083, complete in this genome):
1) Acetyl-[acyl-carrier protein] + Malonyl-[acyl-carrier protein] <=> Acetoacetyl-[acp]. Acetyl-[acyl-carrier protein] + Malonyl-[acyl-carrier protein] <=> Acetoacetyl-[acp] + CO2 + Acyl-carrier protein (R04355, EC 2.3.1.179, 2.3.1.41). Catalysed by 3-oxoacyl-[acyl-carrier-protein] synthase I: fabB (PO860_20850); 3-oxoacyl-[acyl-carrier-protein] synthase II: fabF (PO860_05465), fabF (PO860_09035), PO860_10875, PO860_10880.
2) Acetoacetyl-[acp] <=> (3R)-3-Hydroxybutanoyl-[acyl-carrier protein]. (3R)-3-Hydroxybutanoyl-[acyl-carrier protein] + NADP+ <=> Acetoacetyl-[acp] + NADPH + H+ (R04533, EC 1.1.1.100). Catalysed by 3-oxoacyl-[acyl-carrier protein] reductase: PO860_03525, PO860_04805, fabG (PO860_05455), PO860_16015, PO860_18870.
3) (3R)-3-Hydroxybutanoyl-[acyl-carrier protein] <=> But-2-enoyl-[acyl-carrier protein]. (3R)-3-Hydroxybutanoyl-[acyl-carrier protein] <=> But-2-enoyl-[acyl-carrier protein] + H2O (R04428, EC 4.2.1.59). Catalysed by 3-hydroxyacyl-[acyl-carrier protein] dehydratase / trans-2-decenoyl-[acyl-carrier protein] isomerase: fabA (PO860_20845); 3-hydroxyacyl-[acyl-carrier-protein] dehydratase: fabZ (PO860_08330), PO860_10885.
4) But-2-enoyl-[acyl-carrier protein] <=> Butyryl-[acp]. Butyryl-[acp] + NAD+ <=> But-2-enoyl-[acyl-carrier protein] + NADH + H+ (R04429, EC 1.3.1.9). Catalysed by enoyl-[acyl-carrier protein] reductase I: fabI (PO860_02945), fabI (PO860_20855). Alternatively: Butyryl-[acp] + NADP+ <=> But-2-enoyl-[acyl-carrier protein] + NADPH + H+ (R04430, EC 1.3.1.10). Catalysed by enoyl-[acyl-carrier protein] reductase I: fabI.
5) Butyryl-[acp] + Malonyl-[acyl-carrier protein] <=> 3-Oxohexanoyl-[acp]. Butyryl-[acp] + Malonyl-[acyl-carrier protein] <=> 3-Oxohexanoyl-[acp] + CO2 + Acyl-carrier protein (R04952, EC 2.3.1.179, 2.3.1.41). Catalysed by 3-oxoacyl-[acyl-carrier-protein] synthase I: fabB; 3-oxoacyl-[acyl-carrier-protein] synthase II: fabF, PO860_10875, PO860_10880.
6) 3-Oxohexanoyl-[acp] <=> (3R)-3-Hydroxyhexanoyl-[acyl-carrier protein]. (3R)-3-Hydroxyhexanoyl-[acyl-carrier protein] + NADP+ <=> 3-Oxohexanoyl-[acp] + NADPH + H+ (R04953, EC 1.1.1.100). Catalysed by 3-oxoacyl-[acyl-carrier protein] reductase: PO860_03525, PO860_04805, fabG, PO860_16015, PO860_18870.
7) (3R)-3-Hydroxyhexanoyl-[acyl-carrier protein] <=> trans-Hex-2-enoyl-[acp]. (3R)-3-Hydroxyhexanoyl-[acyl-carrier protein] <=> trans-Hex-2-enoyl-[acp] + H2O (R04954, EC 4.2.1.59). Catalysed by 3-hydroxyacyl-[acyl-carrier protein] dehydratase / trans-2-decenoyl-[acyl-carrier protein] isomerase: fabA; 3-hydroxyacyl-[acyl-carrier-protein] dehydratase: fabZ, PO860_10885.
8) trans-Hex-2-enoyl-[acp] <=> Hexanoyl-[acp]. Hexanoyl-[acp] + NAD+ <=> trans-Hex-2-enoyl-[acp] + NADH + H+ (R04955, EC 1.3.1.9). Catalysed by enoyl-[acyl-carrier protein] reductase I: fabI. Alternatively: Hexanoyl-[acp] + NADP+ <=> trans-Hex-2-enoyl-[acp] + NADPH + H+ (R04956, EC 1.3.1.10). Catalysed by enoyl-[acyl-carrier protein] reductase I: fabI.
9) Hexanoyl-[acp] + Malonyl-[acyl-carrier protein] <=> 3-Oxooctanoyl-[acp]. Hexanoyl-[acp] + Malonyl-[acyl-carrier protein] <=> 3-Oxooctanoyl-[acp] + CO2 + Acyl-carrier protein (R04957, EC 2.3.1.179, 2.3.1.41). Catalysed by 3-oxoacyl-[acyl-carrier-protein] synthase I: fabB; 3-oxoacyl-[acyl-carrier-protein] synthase II: fabF, PO860_10875, PO860_10880.
10) 3-Oxooctanoyl-[acp] <=> (3R)-3-Hydroxyoctanoyl-[acyl-carrier protein]. (3R)-3-Hydroxyoctanoyl-[acyl-carrier protein] + NADP+ <=> 3-Oxooctanoyl-[acp] + NADPH + H+ (R04536, EC 1.1.1.100). Catalysed by 3-oxoacyl-[acyl-carrier protein] reductase: PO860_03525, PO860_04805, fabG, PO860_16015, PO860_18870.
11) (3R)-3-Hydroxyoctanoyl-[acyl-carrier protein] <=> trans-Oct-2-enoyl-[acp]. (3R)-3-Hydroxyoctanoyl-[acyl-carrier protein] <=> trans-Oct-2-enoyl-[acp] + H2O (R04537, EC 4.2.1.59). Catalysed by 3-hydroxyacyl-[acyl-carrier protein] dehydratase / trans-2-decenoyl-[acyl-carrier protein] isomerase: fabA; 3-hydroxyacyl-[acyl-carrier-protein] dehydratase: fabZ, PO860_10885.
12) trans-Oct-2-enoyl-[acp] <=> Octanoyl-[acp]. Octanoyl-[acp] + NAD+ <=> trans-Oct-2-enoyl-[acp] + NADH + H+ (R04958, EC 1.3.1.9). Catalysed by enoyl-[acyl-carrier protein] reductase I: fabI. Alternatively: Octanoyl-[acp] + NADP+ <=> trans-Oct-2-enoyl-[acp] + NADPH + H+ (R04959, EC 1.3.1.10). Catalysed by enoyl-[acyl-carrier protein] reductase I: fabI.
13) Octanoyl-[acp] + Malonyl-[acyl-carrier protein] <=> 3-Oxodecanoyl-[acp]. Octanoyl-[acp] + Malonyl-[acyl-carrier protein] <=> 3-Oxodecanoyl-[acp] + CO2 + Acyl-carrier protein (R04960, EC 2.3.1.179, 2.3.1.41). Catalysed by 3-oxoacyl-[acyl-carrier-protein] synthase I: fabB; 3-oxoacyl-[acyl-carrier-protein] synthase II: fabF, PO860_10875, PO860_10880.
14) 3-Oxodecanoyl-[acp] <=> (3R)-3-Hydroxydecanoyl-[acyl-carrier protein]. (3R)-3-Hydroxydecanoyl-[acyl-carrier protein] + NADP+ <=> 3-Oxodecanoyl-[acp] + NADPH (R04534, EC 1.1.1.100). Catalysed by 3-oxoacyl-[acyl-carrier protein] reductase: PO860_03525, PO860_04805, fabG, PO860_16015, PO860_18870.
15) (3R)-3-Hydroxydecanoyl-[acyl-carrier protein] <=> trans-Dec-2-enoyl-[acp]. (3R)-3-Hydroxydecanoyl-[acyl-carrier protein] <=> trans-Dec-2-enoyl-[acp] + H2O (R04535, EC 4.2.1.59). Catalysed by 3-hydroxyacyl-[acyl-carrier protein] dehydratase / trans-2-decenoyl-[acyl-carrier protein] isomerase: fabA; 3-hydroxyacyl-[acyl-carrier-protein] dehydratase: fabZ, PO860_10885.
16) trans-Dec-2-enoyl-[acp] <=> Decanoyl-[acp]. Decanoyl-[acp] + NAD+ <=> trans-Dec-2-enoyl-[acp] + NADH + H+ (R04961, EC 1.3.1.9). Catalysed by enoyl-[acyl-carrier protein] reductase I: fabI. Alternatively: Decanoyl-[acp] + NADP+ <=> trans-Dec-2-enoyl-[acp] + NADPH + H+ (R04962, EC 1.3.1.10). Catalysed by enoyl-[acyl-carrier protein] reductase I: fabI.
17) Decanoyl-[acp] + Malonyl-[acyl-carrier protein] <=> 3-Oxododecanoyl-[acp]. Decanoyl-[acp] + Malonyl-[acyl-carrier protein] <=> 3-Oxododecanoyl-[acp] + CO2 + Acyl-carrier protein (R04963, EC 2.3.1.179, 2.3.1.41). Catalysed by 3-oxoacyl-[acyl-carrier-protein] synthase I: fabB; 3-oxoacyl-[acyl-carrier-protein] synthase II: fabF, PO860_10875, PO860_10880.
18) 3-Oxododecanoyl-[acp] <=> (3R)-3-Hydroxydodecanoyl-[acyl-carrier protein]. (3R)-3-Hydroxydodecanoyl-[acyl-carrier protein] + NADP+ <=> 3-Oxododecanoyl-[acp] + NADPH + H+ (R04964, EC 1.1.1.100). Catalysed by 3-oxoacyl-[acyl-carrier protein] reductase: PO860_03525, PO860_04805, fabG, PO860_16015, PO860_18870.
19) (3R)-3-Hydroxydodecanoyl-[acyl-carrier protein] <=> trans-Dodec-2-enoyl-[acp]. (3R)-3-Hydroxydodecanoyl-[acyl-carrier protein] <=> trans-Dodec-2-enoyl-[acp] + H2O (R04965, EC 4.2.1.59). Catalysed by 3-hydroxyacyl-[acyl-carrier protein] dehydratase / trans-2-decenoyl-[acyl-carrier protein] isomerase: fabA; 3-hydroxyacyl-[acyl-carrier-protein] dehydratase: fabZ, PO860_10885.
20) trans-Dodec-2-enoyl-[acp] <=> Dodecanoyl-[acyl-carrier protein]. Dodecanoyl-[acyl-carrier protein] + NAD+ <=> trans-Dodec-2-enoyl-[acp] + NADH + H+ (R04724, EC 1.3.1.9). Catalysed by enoyl-[acyl-carrier protein] reductase I: fabI. Alternatively: Dodecanoyl-[acyl-carrier protein] + NADP+ <=> trans-Dodec-2-enoyl-[acp] + NADPH + H+ (R04725, EC 1.3.1.10). Catalysed by enoyl-[acyl-carrier protein] reductase I: fabI.
21) Dodecanoyl-[acyl-carrier protein] + Malonyl-[acyl-carrier protein] <=> 3-Oxotetradecanoyl-[acp]. Dodecanoyl-[acyl-carrier protein] + Malonyl-[acyl-carrier protein] <=> 3-Oxotetradecanoyl-[acp] + CO2 + Acyl-carrier protein (R04726, EC 2.3.1.179, 2.3.1.41). Catalysed by 3-oxoacyl-[acyl-carrier-protein] synthase I: fabB; 3-oxoacyl-[acyl-carrier-protein] synthase II: fabF, PO860_10875, PO860_10880.
22) 3-Oxotetradecanoyl-[acp] <=> (3R)-3-Hydroxytetradecanoyl-[acyl-carrier protein]. (3R)-3-Hydroxytetradecanoyl-[acyl-carrier protein] + NADP+ <=> 3-Oxotetradecanoyl-[acp] + NADPH + H+ (R04566, EC 1.1.1.100). Catalysed by 3-oxoacyl-[acyl-carrier protein] reductase: PO860_03525, PO860_04805, fabG, PO860_16015, PO860_18870.
23) (3R)-3-Hydroxytetradecanoyl-[acyl-carrier protein] <=> trans-Tetradec-2-enoyl-[acp]. (3R)-3-Hydroxytetradecanoyl-[acyl-carrier protein] <=> trans-Tetradec-2-enoyl-[acp] + H2O (R04568, EC 4.2.1.59). Catalysed by 3-hydroxyacyl-[acyl-carrier protein] dehydratase / trans-2-decenoyl-[acyl-carrier protein] isomerase: fabA; 3-hydroxyacyl-[acyl-carrier-protein] dehydratase: fabZ, PO860_10885.
24) trans-Tetradec-2-enoyl-[acp] <=> Tetradecanoyl-[acp]. Tetradecanoyl-[acp] + NAD+ <=> trans-Tetradec-2-enoyl-[acp] + NADH + H+ (R04966, EC 1.3.1.9). Catalysed by enoyl-[acyl-carrier protein] reductase I: fabI. Alternatively: Tetradecanoyl-[acp] + NADP+ <=> trans-Tetradec-2-enoyl-[acp] + NADPH + H+ (R04967, EC 1.3.1.10). Catalysed by enoyl-[acyl-carrier protein] reductase I: fabI.
25) Tetradecanoyl-[acp] + Malonyl-[acyl-carrier protein] <=> 3-Oxohexadecanoyl-[acp]. Tetradecanoyl-[acp] + Malonyl-[acyl-carrier protein] <=> 3-Oxohexadecanoyl-[acp] + CO2 + Acyl-carrier protein (R04968, EC 2.3.1.179, 2.3.1.41). Catalysed by 3-oxoacyl-[acyl-carrier-protein] synthase I: fabB; 3-oxoacyl-[acyl-carrier-protein] synthase II: fabF, PO860_10875, PO860_10880.
26) 3-Oxohexadecanoyl-[acp] <=> (3R)-3-Hydroxypalmitoyl-[acyl-carrier protein]. (3R)-3-Hydroxypalmitoyl-[acyl-carrier protein] + NADP+ <=> 3-Oxohexadecanoyl-[acp] + NADPH + H+ (R04543, EC 1.1.1.100). Catalysed by 3-oxoacyl-[acyl-carrier protein] reductase: PO860_03525, PO860_04805, fabG, PO860_16015, PO860_18870.
27) (3R)-3-Hydroxypalmitoyl-[acyl-carrier protein] <=> trans-Hexadec-2-enoyl-[acp]. (3R)-3-Hydroxypalmitoyl-[acyl-carrier protein] <=> trans-Hexadec-2-enoyl-[acp] + H2O (R04544, EC 4.2.1.59). Catalysed by 3-hydroxyacyl-[acyl-carrier protein] dehydratase / trans-2-decenoyl-[acyl-carrier protein] isomerase: fabA; 3-hydroxyacyl-[acyl-carrier-protein] dehydratase: fabZ, PO860_10885.
28) trans-Hexadec-2-enoyl-[acp] <=> Hexadecanoyl-[acp]. Hexadecanoyl-[acp] + NAD+ <=> trans-Hexadec-2-enoyl-[acp] + NADH + H+ (R04969, EC 1.3.1.9). Catalysed by enoyl-[acyl-carrier protein] reductase I: fabI. Alternatively: Hexadecanoyl-[acp] + NADP+ <=> trans-Hexadec-2-enoyl-[acp] + NADPH + H+ (R04970, EC 1.3.1.10). Catalysed by enoyl-[acyl-carrier protein] reductase I: fabI.

Tetrahydrofolate biosynthesis, GTP => THF (module M00126, complete in this genome):
1) GTP <=> Formamidopyrimidine nucleoside triphosphate. GTP + H2O <=> Formamidopyrimidine nucleoside triphosphate (R00428, EC 3.5.4.16). Catalysed by GTP cyclohydrolase IA: folE (PO860_09445).
2) Formamidopyrimidine nucleoside triphosphate <=> 2,5-Diaminopyrimidine nucleoside triphosphate. Formamidopyrimidine nucleoside triphosphate + H2O <=> 2,5-Diaminopyrimidine nucleoside triphosphate + Formate (R05046, EC 3.5.4.16). Catalysed by GTP cyclohydrolase IA: folE.
3) 2,5-Diaminopyrimidine nucleoside triphosphate <=> 2,5-Diamino-6-(5'-triphosphoryl-3',4'-trihydroxy-2'-oxopentyl)-amino-4-oxopyrimidine (R05048, EC 3.5.4.16). Catalysed by GTP cyclohydrolase IA: folE.
4) 2,5-Diamino-6-(5'-triphosphoryl-3',4'-trihydroxy-2'-oxopentyl)-amino-4-oxopyrimidine <=> 7,8-Dihydroneopterin 3'-triphosphate. 7,8-Dihydroneopterin 3'-triphosphate + H2O <=> 2,5-Diamino-6-(5'-triphosphoryl-3',4'-trihydroxy-2'-oxopentyl)-amino-4-oxopyrimidine (R04639, EC 3.5.4.16). Catalysed by GTP cyclohydrolase IA: folE.
5) 7,8-Dihydroneopterin 3'-triphosphate <=> Dihydroneopterin phosphate. Reaction R04638. No gene is listed for this step.
6) Dihydroneopterin phosphate <=> 7,8-Dihydroneopterin. Reaction R04621. No gene is listed for this step.
  Alternative to steps 5-6: 7,8-Dihydroneopterin 3'-triphosphate <=> 7,8-Dihydroneopterin. 7,8-Dihydroneopterin 3'-triphosphate + 3 H2O <=> 7,8-Dihydroneopterin + 3 Orthophosphate (R04620, EC 3.1.3.1). Catalysed by alkaline phosphatase: PO860_20130; alkaline phosphatase D: PO860_09070.
7) 7,8-Dihydroneopterin <=> 6-(Hydroxymethyl)-7,8-dihydropterin. 7,8-Dihydroneopterin <=> Glycolaldehyde + 6-(Hydroxymethyl)-7,8-dihydropterin (R03504, EC 4.1.2.25). Catalysed by 7,8-dihydroneopterin aldolase/epimerase/oxygenase: folB (PO860_10135).
8) 6-(Hydroxymethyl)-7,8-dihydropterin <=> 6-Hydroxymethyl-7,8-dihydropterin diphosphate. ATP + 6-(Hydroxymethyl)-7,8-dihydropterin <=> AMP + 6-Hydroxymethyl-7,8-dihydropterin diphosphate (R03503, EC 2.7.6.3). Catalysed by 2-amino-4-hydroxy-6-hydroxymethyldihydropteridine diphosphokinase: folK (PO860_10130).
9) From the product of step 7: 6-(Hydroxymethyl)-7,8-dihydropterin <=> Dihydropteroate. 6-(Hydroxymethyl)-7,8-dihydropterin + 4-Aminobenzoate <=> Dihydropteroate + H2O (R03066, EC 2.5.1.15). Catalysed by dihydropteroate synthase: folP (PO860_10140).
10) From the product of step 8: 6-Hydroxymethyl-7,8-dihydropterin diphosphate <=> Dihydropteroate. 6-Hydroxymethyl-7,8-dihydropterin diphosphate + 4-Aminobenzoate <=> Diphosphate + Dihydropteroate (R03067, EC 2.5.1.15). Catalysed by dihydropteroate synthase: folP.
11) Dihydropteroate <=> Dihydrofolate. ATP + Dihydropteroate + L-Glutamate <=> ADP + Orthophosphate + Dihydrofolate (R02237, EC 6.3.2.12, 6.3.2.17). Catalysed by dihydrofolate synthase / folylpolyglutamate synthase: PO860_20390.
12) Dihydrofolate <=> Tetrahydrofolate. Tetrahydrofolate + NAD+ <=> Dihydrofolate + NADH + H+ (R00936, EC 1.5.1.3). Catalysed by dihydrofolate reductase: PO860_12805. Alternatively: Tetrahydrofolate + NADP+ <=> Dihydrofolate + NADPH + H+ (R00939, EC 1.5.1.3). Catalysed by dihydrofolate reductase: PO860_12805.

Pentose phosphate pathway (Pentose phosphate cycle) (module M00004, complete in this genome):
1) beta-D-Glucose 6-phosphate <=> D-Glucono-1,5-lactone 6-phosphate. beta-D-Glucose 6-phosphate + NADP+ <=> D-Glucono-1,5-lactone 6-phosphate + NADPH + H+ (R02736, EC 1.1.1.363, 1.1.1.49). Catalysed by glucose-6-phosphate 1-dehydrogenase: zwf (PO860_01830), zwf (PO860_04025). Alternatively: beta-D-Glucose 6-phosphate + NAD+ <=> D-Glucono-1,5-lactone 6-phosphate + NADH + H+ (R10907, EC 1.1.1.363). Catalysed by glucose-6-phosphate 1-dehydrogenase: zwf.
2) D-Glucono-1,5-lactone 6-phosphate <=> 6-Phospho-D-gluconate. D-Glucono-1,5-lactone 6-phosphate + H2O <=> 6-Phospho-D-gluconate (R02035, EC 3.1.1.31). Catalysed by 6-phosphogluconolactonase: pgl (PO860_01825).
3) 6-Phospho-D-gluconate <=> D-Ribulose 5-phosphate. 6-Phospho-D-gluconate + NADP+ <=> D-Ribulose 5-phosphate + CO2 + NADPH + H+ (R01528, EC 1.1.1.44). Catalysed by 6-phosphogluconate dehydrogenase: gndA (PO860_10840), gnd (PO860_16750). Alternatively: 6-Phospho-D-gluconate + NAD+ <=> D-Ribulose 5-phosphate + CO2 + NADH + H+ (R10221, EC 1.1.1.343). Catalysed by 6-phosphogluconate dehydrogenase: gndA, gnd.
4) D-Ribulose 5-phosphate <=> D-Xylulose 5-phosphate (R01529, EC 5.1.3.1). Catalysed by ribulose-phosphate 3-epimerase: rpe (PO860_09805).
5) From the product of step 3: D-Ribulose 5-phosphate <=> D-Ribose 5-phosphate. D-Ribose 5-phosphate <=> D-Ribulose 5-phosphate (R01056, EC 5.3.1.6). Catalysed by ribose 5-phosphate isomerase A: rpiA (PO860_10330).
6) D-Ribose 5-phosphate + D-Xylulose 5-phosphate <=> Sedoheptulose 7-phosphate + D-Glyceraldehyde 3-phosphate. Sedoheptulose 7-phosphate + D-Glyceraldehyde 3-phosphate <=> D-Ribose 5-phosphate + D-Xylulose 5-phosphate (R01641, EC 2.2.1.1). Catalysed by transketolase: PO860_10440, PO860_10445, tkt (PO860_13075), tkt (PO860_16795).
7) Sedoheptulose 7-phosphate + D-Glyceraldehyde 3-phosphate <=> D-Erythrose 4-phosphate + D-Fructose 6-phosphate (R08575, EC 2.2.1.2). Catalysed by transaldolase: tal (PO860_17765).
8) D-Erythrose 4-phosphate + D-Xylulose 5-phosphate <=> D-Fructose 6-phosphate + D-Glyceraldehyde 3-phosphate. D-Fructose 6-phosphate + D-Glyceraldehyde 3-phosphate <=> D-Erythrose 4-phosphate + D-Xylulose 5-phosphate (R01067, EC 2.2.1.1). Catalysed by transketolase: PO860_10440, PO860_10445, tkt.
9) D-Fructose 6-phosphate <=> alpha-D-Glucose 6-phosphate. alpha-D-Glucose 6-phosphate <=> D-Fructose 6-phosphate (R13199, EC 5.3.1.9). Catalysed by glucose-6-phosphate isomerase: pgi (PO860_00675).
10) alpha-D-Glucose 6-phosphate <=> beta-D-Glucose 6-phosphate (R02739, EC 5.3.1.9). Catalysed by glucose-6-phosphate isomerase: pgi.

Citrate cycle (TCA cycle, Krebs cycle) (module M00009, complete in this genome):
1) Acetyl-CoA + Oxaloacetate <=> Citrate. Citrate + CoA <=> Acetyl-CoA + H2O + Oxaloacetate (R00351, EC 2.3.3.1). Catalysed by citrate synthase: gltA (PO860_08350), PO860_09345, PO860_09350.
2) Citrate <=> Isocitrate. Citrate <=> cis-Aconitate + H2O (R01325, EC 4.2.1.3). Catalysed by aconitate hydratase A / 2-methylisocitrate dehydratase: acnA (PO860_19305). Then: Isocitrate <=> cis-Aconitate + H2O (R01900, EC 4.2.1.3). Catalysed by aconitate hydratase A / 2-methylisocitrate dehydratase: acnA. Alternatively: Citrate <=> Isocitrate (R01324, EC 4.2.1.3). Catalysed by aconitate hydratase A / 2-methylisocitrate dehydratase: acnA.
3) Isocitrate <=> 2-Oxoglutarate. Isocitrate + NADP+ <=> Oxalosuccinate + NADPH + H+ (R01899, EC 1.1.1.42). Catalysed by isocitrate dehydrogenase: PO860_10050. Then: Oxalosuccinate <=> 2-Oxoglutarate + CO2 (R00268, EC 1.1.1.42). Catalysed by isocitrate dehydrogenase: PO860_10050. Alternatively: Isocitrate + NADP+ <=> 2-Oxoglutarate + CO2 + NADPH + H+ (R00267, EC 1.1.1.42). Catalysed by isocitrate dehydrogenase: PO860_10050.
4) 2-Oxoglutarate + Enzyme N6-(lipoyl)lysine => [Dihydrolipoyllysine-residue succinyltransferase] S-succinyldihydrolipoyllysine. 2-Oxoglutarate + Thiamin diphosphate <=> 3-Carboxy-1-hydroxypropyl-ThPP + CO2 (R00621, EC 1.2.4.2). Catalysed by 2-oxoglutarate dehydrogenase E1 component: PO860_19020. Then: 3-Carboxy-1-hydroxypropyl-ThPP + Enzyme N6-(lipoyl)lysine <=> [Dihydrolipoyllysine-residue succinyltransferase] S-succinyldihydrolipoyllysine + Thiamin diphosphate (R03316, EC 1.2.4.2). Catalysed by 2-oxoglutarate dehydrogenase E1 component: PO860_19020. Alternatively: 2-Oxoglutarate + Enzyme N6-(lipoyl)lysine <=> [Dihydrolipoyllysine-residue succinyltransferase] S-succinyldihydrolipoyllysine + CO2 (R01700, EC 1.2.4.2). Catalysed by 2-oxoglutarate dehydrogenase E1 component: PO860_19020.
5) [Dihydrolipoyllysine-residue succinyltransferase] S-succinyldihydrolipoyllysine => Succinyl-CoA + Enzyme N6-(dihydrolipoyl)lysine. Succinyl-CoA + Enzyme N6-(dihydrolipoyl)lysine <=> CoA + [Dihydrolipoyllysine-residue succinyltransferase] S-succinyldihydrolipoyllysine (R02570, EC 2.3.1.61). Catalysed by 2-oxoglutarate dehydrogenase E2 component (dihydrolipoamide succinyltransferase): odhB (PO860_19010).
6) Enzyme N6-(dihydrolipoyl)lysine <=> Enzyme N6-(lipoyl)lysine. Enzyme N6-(dihydrolipoyl)lysine + NAD+ <=> Enzyme N6-(lipoyl)lysine + NADH + H+ (R07618, EC 1.8.1.4). Catalysed by dihydrolipoyl dehydrogenase: lpdA (PO860_08410), lpdA (PO860_18985).
7) Succinyl-CoA <=> Succinate. ATP + Succinate + CoA <=> ADP + Orthophosphate + Succinyl-CoA (R00405, EC 6.2.1.5). Catalysed by succinyl-CoA synthetase alpha subunit: sucD (PO860_19025); succinyl-CoA synthetase beta subunit: sucC (PO860_19035).
8) Succinate <=> Fumarate. Quinone + Succinate <=> Hydroquinone + Fumarate (R02164, EC 1.3.5.1). Catalysed by succinate dehydrogenase flavoprotein subunit: sdhA (PO860_19060); succinate dehydrogenase iron-sulfur subunit: PO860_19055; succinate dehydrogenase cytochrome b subunit: sdhC (PO860_19070); succinate dehydrogenase membrane anchor subunit: sdhD (PO860_19065).
9) Fumarate <=> (S)-Malate. (S)-Malate <=> Fumarate + H2O (R01082, EC 4.2.1.2). Catalysed by fumarate hydratase, class I: PO860_10360; fumarate hydratase, class II: fumC (PO860_10350).
10) (S)-Malate <=> Oxaloacetate. (S)-Malate + NAD+ <=> Oxaloacetate + NADH + H+ (R00342, EC 1.1.1.37). Catalysed by malate dehydrogenase: mdh (PO860_19040).

Valine/isoleucine biosynthesis, pyruvate => valine / 2-oxobutanoate => isoleucine (module M00019, complete in this genome):
1) Pyruvate <=> (S)-2-Acetolactate. (S)-2-Acetolactate + CO2 <=> 2 Pyruvate (R00226, EC 2.2.1.6). Catalysed by acetolactate synthase I/II/III large subunit: PO860_11940, PO860_12755, PO860_13600; acetolactate synthase I/III small subunit: ilvN (PO860_12750).
2) (S)-2-Acetolactate <=> 3-Hydroxy-3-methyl-2-oxobutanoic acid (R05071, EC 1.1.1.86). Catalysed by ketol-acid reductoisomerase: ilvC (PO860_12565).
3) 3-Hydroxy-3-methyl-2-oxobutanoic acid => (R)-2,3-Dihydroxy-3-methylbutanoate. (R)-2,3-Dihydroxy-3-methylbutanoate + NADP+ <=> 3-Hydroxy-3-methyl-2-oxobutanoic acid + NADPH + H+ (R04440, EC 1.1.1.86). Catalysed by ketol-acid reductoisomerase: ilvC.
  Alternative to steps 2-3: (S)-2-Acetolactate => (R)-2,3-Dihydroxy-3-methylbutanoate. (R)-2,3-Dihydroxy-3-methylbutanoate + NADP+ <=> (S)-2-Acetolactate + NADPH + H+ (R04439, EC 1.1.1.86). Catalysed by ketol-acid reductoisomerase: ilvC.
4) (R)-2,3-Dihydroxy-3-methylbutanoate <=> 3-Methyl-2-oxobutanoic acid. (R)-2,3-Dihydroxy-3-methylbutanoate <=> 3-Methyl-2-oxobutanoic acid + H2O (R04441, EC 4.2.1.9). Catalysed by dihydroxy-acid dehydratase: ilvD (PO860_06765).
5) 3-Methyl-2-oxobutanoic acid <=> L-Valine. L-Valine + 2-Oxoglutarate <=> 3-Methyl-2-oxobutanoic acid + L-Glutamate (R01214, EC 2.6.1.42). Catalysed by branched-chain amino acid aminotransferase: PO860_04120, PO860_12540.
6) New starting compound: 2-Oxobutanoate <=> (S)-2-Aceto-2-hydroxybutanoate. Pyruvate + 2-Oxobutanoate <=> (S)-2-Aceto-2-hydroxybutanoate + CO2 (R08648, EC 2.2.1.6). Catalysed by acetolactate synthase I/II/III large subunit: PO860_11940, PO860_12755, PO860_13600; acetolactate synthase I/III small subunit: ilvN.
7) (S)-2-Aceto-2-hydroxybutanoate <=> (R)-3-Hydroxy-3-methyl-2-oxopentanoate (R05069, EC 1.1.1.86). Catalysed by ketol-acid reductoisomerase: ilvC.
8) (R)-3-Hydroxy-3-methyl-2-oxopentanoate => (R)-2,3-Dihydroxy-3-methylpentanoate. (R)-2,3-Dihydroxy-3-methylpentanoate + NADP+ <=> (R)-3-Hydroxy-3-methyl-2-oxopentanoate + NADPH + H+ (R05068, EC 1.1.1.86). Catalysed by ketol-acid reductoisomerase: ilvC.
9) (R)-2,3-Dihydroxy-3-methylpentanoate <=> (S)-3-Methyl-2-oxopentanoic acid. (R)-2,3-Dihydroxy-3-methylpentanoate <=> (S)-3-Methyl-2-oxopentanoic acid + H2O (R05070, EC 4.2.1.9). Catalysed by dihydroxy-acid dehydratase: ilvD.
10) (S)-3-Methyl-2-oxopentanoic acid <=> L-Isoleucine. L-Isoleucine + 2-Oxoglutarate <=> (S)-3-Methyl-2-oxopentanoic acid + L-Glutamate (R02199, EC 2.6.1.42). Catalysed by branched-chain amino acid aminotransferase: PO860_04120, PO860_12540.

De novo purine biosynthesis, PRPP + glutamine => IMP (module M00048, complete in this genome):
1) 5-Phospho-alpha-D-ribose 1-diphosphate + L-Glutamine <=> 5-Phosphoribosylamine. 5-Phosphoribosylamine + Diphosphate + L-Glutamate <=> L-Glutamine + 5-Phospho-alpha-D-ribose 1-diphosphate + H2O (R01072, EC 2.4.2.14). Catalysed by amidophosphoribosyltransferase: purF (PO860_05395).
2) 5-Phosphoribosylamine <=> 5'-Phosphoribosylglycinamide. ATP + 5-Phosphoribosylamine + Glycine <=> ADP + Orthophosphate + 5'-Phosphoribosylglycinamide (R04144, EC 6.3.4.13). Catalysed by phosphoribosylamine---glycine ligase: purD (PO860_02705).
3) 5'-Phosphoribosylglycinamide <=> 5'-Phosphoribosyl-N-formylglycinamide. 10-Formyltetrahydrofolate + 5'-Phosphoribosylglycinamide <=> Tetrahydrofolate + 5'-Phosphoribosyl-N-formylglycinamide (R04325, EC 2.1.2.2). Catalysed by phosphoribosylglycinamide formyltransferase 1: purN (PO860_05655).
4) 5'-Phosphoribosyl-N-formylglycinamide <=> 2-(Formamido)-N1-(5'-phosphoribosyl)acetamidine. ATP + 5'-Phosphoribosyl-N-formylglycinamide + L-Glutamine + H2O <=> ADP + Orthophosphate + 2-(Formamido)-N1-(5'-phosphoribosyl)acetamidine + L-Glutamate (R04463, EC 6.3.5.3). Catalysed by phosphoribosylformylglycinamidine synthase subunit PurS: purS (PO860_09850); phosphoribosylformylglycinamidine synthase subunit PurQ / glutaminase: purQ (PO860_09860); phosphoribosylformylglycinamidine synthase subunit PurL: purL (PO860_09885).
5) 2-(Formamido)-N1-(5'-phosphoribosyl)acetamidine <=> Aminoimidazole ribotide. ATP + 2-(Formamido)-N1-(5'-phosphoribosyl)acetamidine <=> ADP + Orthophosphate + Aminoimidazole ribotide (R04208, EC 6.3.3.1). Catalysed by phosphoribosylformylglycinamidine cyclo-ligase: purM (PO860_05660).
6) Aminoimidazole ribotide <=> 5-Carboxyamino-1-(5-phospho-D-ribosyl)imidazole. ATP + Aminoimidazole ribotide + HCO3- <=> ADP + Orthophosphate + 5-Carboxyamino-1-(5-phospho-D-ribosyl)imidazole (R07404, EC 6.3.4.18). Catalysed by 5-(carboxyamino)imidazole ribonucleotide synthase: PO860_16985.
7) 5-Carboxyamino-1-(5-phospho-D-ribosyl)imidazole <=> 1-(5-Phospho-D-ribosyl)-5-amino-4-imidazolecarboxylate (R07405, EC 5.4.99.18). Catalysed by 5-(carboxyamino)imidazole ribonucleotide mutase: purE (PO860_16980).
8) 1-(5-Phospho-D-ribosyl)-5-amino-4-imidazolecarboxylate <=> 1-(5'-Phosphoribosyl)-5-amino-4-(N-succinocarboxamide)-imidazole. ATP + 1-(5-Phospho-D-ribosyl)-5-amino-4-imidazolecarboxylate + L-Aspartate <=> ADP + Orthophosphate + 1-(5'-Phosphoribosyl)-5-amino-4-(N-succinocarboxamide)-imidazole (R04591, EC 6.3.2.6). Catalysed by phosphoribosylaminoimidazole-succinocarboxamide synthase: PO860_09845, PO860_16370.
9) 1-(5'-Phosphoribosyl)-5-amino-4-(N-succinocarboxamide)-imidazole <=> 1-(5'-Phosphoribosyl)-5-amino-4-imidazolecarboxamide. 1-(5'-Phosphoribosyl)-5-amino-4-(N-succinocarboxamide)-imidazole <=> Fumarate + 1-(5'-Phosphoribosyl)-5-amino-4-imidazolecarboxamide (R04559, EC 4.3.2.2). Catalysed by adenylosuccinate lyase: purB (PO860_09820).
10) 1-(5'-Phosphoribosyl)-5-amino-4-imidazolecarboxamide <=> 1-(5'-Phosphoribosyl)-5-formamido-4-imidazolecarboxamide. 10-Formyltetrahydrofolate + 1-(5'-Phosphoribosyl)-5-amino-4-imidazolecarboxamide <=> Tetrahydrofolate + 1-(5'-Phosphoribosyl)-5-formamido-4-imidazolecarboxamide (R04560, EC 2.1.2.3). Catalysed by phosphoribosylaminoimidazolecarboxamide formyltransferase / IMP cyclohydrolase: purH (PO860_20170).
11) 1-(5'-Phosphoribosyl)-5-formamido-4-imidazolecarboxamide <=> IMP. IMP + H2O <=> 1-(5'-Phosphoribosyl)-5-formamido-4-imidazolecarboxamide (R01127, EC 3.5.4.10). Catalysed by phosphoribosylaminoimidazolecarboxamide formyltransferase / IMP cyclohydrolase: purH.

Histidine biosynthesis, PRPP => histidine (module M00026, complete in this genome):
1) 5-Phospho-alpha-D-ribose 1-diphosphate <=> 1-(5-Phospho-D-ribosyl)-ATP. 1-(5-Phospho-D-ribosyl)-ATP + Diphosphate <=> ATP + 5-Phospho-alpha-D-ribose 1-diphosphate (R01071, EC 2.4.2.17). Catalysed by ATP phosphoribosyltransferase: hisG (PO860_02385); ATP phosphoribosyltransferase regulatory subunit: PO860_02380.
2) 1-(5-Phospho-D-ribosyl)-ATP <=> Phosphoribosyl-AMP. 1-(5-Phospho-D-ribosyl)-ATP + H2O <=> Phosphoribosyl-AMP + Diphosphate (R04035, EC 3.6.1.31). Catalysed by phosphoribosyl-ATP pyrophosphohydrolase: PO860_20475.
3) Phosphoribosyl-AMP <=> 5-(5-Phospho-D-ribosylaminoformimino)-1-(5-phosphoribosyl)-imidazole-4-carboxamide. Phosphoribosyl-AMP + H2O <=> 5-(5-Phospho-D-ribosylaminoformimino)-1-(5-phosphoribosyl)-imidazole-4-carboxamide (R04037, EC 3.5.4.19). Catalysed by phosphoribosyl-AMP cyclohydrolase: hisI (PO860_09450).
4) 5-(5-Phospho-D-ribosylaminoformimino)-1-(5-phosphoribosyl)-imidazole-4-carboxamide <=> N-(5'-Phospho-D-1'-ribulosylformimino)-5-amino-1-(5''-phospho-D-ribosyl)-4-imidazolecarboxamide (R04640, EC 5.3.1.16). Catalysed by phosphoribosylformimino-5-aminoimidazole carboxamide ribotide isomerase: hisA (PO860_20485).
5) N-(5'-Phospho-D-1'-ribulosylformimino)-5-amino-1-(5''-phospho-D-ribosyl)-4-imidazolecarboxamide <=> D-erythro-1-(Imidazol-4-yl)glycerol 3-phosphate. N-(5'-Phospho-D-1'-ribulosylformimino)-5-amino-1-(5''-phospho-D-ribosyl)-4-imidazolecarboxamide + L-Glutamine <=> D-erythro-1-(Imidazol-4-yl)glycerol 3-phosphate + 1-(5'-Phosphoribosyl)-5-amino-4-imidazolecarboxamide + L-Glutamate (R04558, EC 4.3.2.10). Catalysed by imidazole glycerol-phosphate synthase subunit HisF: hisF (PO860_20480); imidazole glycerol-phosphate synthase subunit HisH: hisH (PO860_20500).
6) D-erythro-1-(Imidazol-4-yl)glycerol 3-phosphate <=> 3-(Imidazol-4-yl)-2-oxopropyl phosphate. D-erythro-1-(Imidazol-4-yl)glycerol 3-phosphate <=> 3-(Imidazol-4-yl)-2-oxopropyl phosphate + H2O (R03457, EC 4.2.1.19). Catalysed by imidazoleglycerol-phosphate dehydratase: hisB (PO860_20510).
7) 3-(Imidazol-4-yl)-2-oxopropyl phosphate <=> L-Histidinol phosphate. L-Histidinol phosphate + 2-Oxoglutarate <=> 3-(Imidazol-4-yl)-2-oxopropyl phosphate + L-Glutamate (R03243, EC 2.6.1.9). Catalysed by histidinol-phosphate aminotransferase: PO860_05030, hisC (PO860_18585), hisC (PO860_19765).
8) L-Histidinol phosphate <=> L-Histidinol. L-Histidinol phosphate + H2O <=> L-Histidinol + Orthophosphate (R03013, EC 3.1.3.15). Catalysed by histidinol-phosphatase: hisN (PO860_17210).
9) L-Histidinol <=> L-Histidinal. L-Histidinol + NAD+ <=> L-Histidinal + NADH + H+ (R03012, EC 1.1.1.23). Catalysed by histidinol dehydrogenase: hisD (PO860_01235).
10) L-Histidinal <=> L-Histidine. L-Histidinal + H2O + NAD+ <=> L-Histidine + NADH + H+ (R01163, EC 1.1.1.23). Catalysed by histidinol dehydrogenase: hisD.

Lysine biosynthesis, succinyl-DAP pathway, aspartate => lysine (module M00016, complete in this genome):
1) L-Aspartate <=> 4-Phospho-L-aspartate. ATP + L-Aspartate <=> ADP + 4-Phospho-L-aspartate (R00480, EC 2.7.2.4). Catalysed by aspartate kinase: PO860_18315.
2) 4-Phospho-L-aspartate <=> L-Aspartate 4-semialdehyde. L-Aspartate 4-semialdehyde + Orthophosphate + NADP+ <=> 4-Phospho-L-aspartate + NADPH + H+ (R02291, EC 1.2.1.11). Catalysed by aspartate-semialdehyde dehydrogenase: PO860_20135.
3) L-Aspartate 4-semialdehyde <=> (2S,4S)-4-Hydroxy-2,3,4,5-tetrahydrodipicolinate. L-Aspartate 4-semialdehyde + Pyruvate <=> (2S,4S)-4-Hydroxy-2,3,4,5-tetrahydrodipicolinate + H2O (R10147, EC 4.3.3.7). Catalysed by 4-hydroxy-tetrahydrodipicolinate synthase: dapA (PO860_05150), PO860_12765, PO860_18955.
4) (2S,4S)-4-Hydroxy-2,3,4,5-tetrahydrodipicolinate <=> 2,3,4,5-Tetrahydrodipicolinate. 2,3,4,5-Tetrahydrodipicolinate + NAD+ + H2O <=> (2S,4S)-4-Hydroxy-2,3,4,5-tetrahydrodipicolinate + NADH + H+ (R04198, EC 1.17.1.8). Catalysed by 4-hydroxy-tetrahydrodipicolinate reductase: dapB (PO860_11735), dapB (PO860_21190). Alternatively: 2,3,4,5-Tetrahydrodipicolinate + NADP+ + H2O <=> (2S,4S)-4-Hydroxy-2,3,4,5-tetrahydrodipicolinate + NADPH + H+ (R04199, EC 1.17.1.8). Catalysed by 4-hydroxy-tetrahydrodipicolinate reductase: dapB.
5) 2,3,4,5-Tetrahydrodipicolinate <=> N-Succinyl-2-L-amino-6-oxoheptanedioate. Succinyl-CoA + 2,3,4,5-Tetrahydrodipicolinate + H2O <=> CoA + N-Succinyl-2-L-amino-6-oxoheptanedioate (R04365, EC 2.3.1.117). Catalysed by 2,3,4,5-tetrahydropyridine-2,6-dicarboxylate N-succinyltransferase: dapD (PO860_00325).
6) N-Succinyl-2-L-amino-6-oxoheptanedioate <=> N-Succinyl-LL-2,6-diaminoheptanedioate. N-Succinyl-LL-2,6-diaminoheptanedioate + 2-Oxoglutarate <=> N-Succinyl-2-L-amino-6-oxoheptanedioate + L-Glutamate (R04475, EC 2.6.1.17). Catalysed by acetylornithine/N-succinyldiaminopimelate aminotransferase: PO860_00875.
7) N-Succinyl-LL-2,6-diaminoheptanedioate <=> LL-2,6-Diaminoheptanedioate. N-Succinyl-LL-2,6-diaminoheptanedioate + H2O <=> Succinate + LL-2,6-Diaminoheptanedioate (R02734, EC 3.5.1.18). Catalysed by succinyl-diaminopimelate desuccinylase: dapE (PO860_00320).
8) LL-2,6-Diaminoheptanedioate <=> meso-2,6-Diaminoheptanedioate (R02735, EC 5.1.1.7). Catalysed by diaminopimelate epimerase: dapF (PO860_19355).
9) meso-2,6-Diaminoheptanedioate <=> L-Lysine. meso-2,6-Diaminoheptanedioate <=> L-Lysine + CO2 (R00451, EC 4.1.1.20). Catalysed by diaminopimelate decarboxylase: lysA (PO860_18520).

Deoxyribonucleotide biosynthesis, ADP/GDP/CDP/UDP => dATP/dGTP/dCTP/dUTP (module M00053, complete in this genome):
1) ADP <=> dADP. dADP + Thioredoxin disulfide + H2O <=> Thioredoxin + ADP (R02017, EC 1.17.4.1). Catalysed by ribonucleoside-diphosphate reductase alpha chain: PO860_07050, nrdE (PO860_18060); ribonucleoside-diphosphate reductase beta chain: nrdF (PO860_18055).
2) dADP <=> dATP. ATP + dADP <=> ADP + dATP (R01137, EC 2.7.4.6). Catalysed by nucleoside-diphosphate kinase: ndk (PO860_05570).
